2-Acyl-sn-glycero-3-phosphoglycerol (N-C14:1) metabolism (SMP0688000)

Organism: Klebsiella pneumoniae subsp. pneumoniae MGH 78578
Category: Metabolite Pathway / Metabolic
Propagated by homology from SMP0653534

Description:
The metabolism of 1-Acyl-sn-glycero-3-phosphoethanolamine compounds represents a tightly coordinated sequence of biosynthetic and degradative processes that connect lipid metabolism with central carbon pathways such as glycolysis. The pathway typically begins with the formation of glycerol 3-phosphate, generated through the NADPH-dependent reduction of dihydroxyacetone phosphate (DHAP) by glycerol-3-phosphate dehydrogenase, linking the lipid pathway to glycolytic intermediates. This glycerol 3-phosphate then serves as a foundational scaffold for phospholipid biosynthesis. In the first acylation step, glycerol-3-phosphate acyltransferase transfers an acyl group from a corresponding acyl-CoA (such as lauroyl-, myristoyl-, or palmitoyl-CoA) to the sn-1 position, producing a lysophosphatidic acid (LysoPA) species. A second acyl chain, typically unsaturated, is added at the sn-2 position by 1-acylglycerol-3-phosphate O-acyltransferase, forming a fully acylated phosphatidic acid (PA). This PA is then activated by CDP-diglyceride synthetase using cytidine triphosphate (CTP) to yield CDP-diacylglycerol (CDP-DG), a key intermediate in the biosynthesis of phospholipids. Through the action of phosphatidylserine synthase, L-serine is incorporated to form phosphatidylserine (PS), which is subsequently decarboxylated by phosphatidylserine decarboxylase to produce phosphatidylethanolamine (PE). This PE can then undergo N-acylation of its ethanolamine headgroup, catalyzed by phospholipase A1, which transfers an additional acyl group (often saturated) from an acyl-CoA to form 1-Acyl-sn-glycero-3-phosphoethanolamine (N-acyl-PE). At this point, the N-acyl-PE molecule may function as a membrane-associated signaling or structural lipid. However, it can also be routed back into central metabolism. Glycerophosphoryl diester phosphodiesterase hydrolyzes the compound to yield 1-acyl-sn-glycerol 3-phosphate, ethanolamine, and a proton. The liberated ethanolamine is further catabolized by ethanolamine ammonia-lyase, which converts it into acetaldehyde and ammonia. Acetaldehyde is then oxidized by acetaldehyde dehydrogenase in the presence of NAD⁺ and Coenzyme A to form acetyl-CoA, a core metabolic intermediate that feeds directly into the TCA cycle or glycolysis via the acetyl-CoA.